Naphthalene degradation in an organism or community that the file does not name
Subsystem of Methylocystis_spSB2 (SergioBordel/ModelsMethanotrophs), a genome-scale metabolic model of an organism or community that the file does not name. It holds 8 reactions and 2 genes.
The model file names no subsystems; reactions are grouped by the subsystem or pathway that their identifiers have in BiGG, VMH, KEGG or MetaCyc, so a group may be only a fragment of its pathway.

reaction | equation | compartment | EC | gene rule | PMID
rxn04723 | H2O + NAD + 3-Methylsalicylaldehyde <=> NADH + 2 H+ + 3-Methylsalicylate | cytosol_0 | 1.2.1.- | 6666666.375241.peg.1265 | -
2 naphthylmethanol NAD plus oxidoreductase | NAD + (2-Naphthyl)methanol <=> NADH + H+ + 2-Naphthaldehyde | cytosol_0 | 1.1.1.1 | 6666666.375241.peg.3682 or 6666666.375241.peg.3682 | -
rxn04737 | H2O + NAD + 2-Naphthaldehyde <=> NADH + 2 H+ + 2-Naphthoic acid | cytosol_0 | 1.2.1.- | 6666666.375241.peg.1265 | -
salicylaldehyde:NAD+ oxidoreductase | H2O + NAD + Salicylaldehyde <=> NADH + 2 H+ + SALC | cytosol_0 | 1.2.1.-, 1.2.1.65 | 6666666.375241.peg.1265 | -
salicylate NADH oxygen oxidoreductase 1 hydroxylating decarboxylating | NADH + O2 + 2 H+ + m-Cresotic acid => H2O + NAD + CO2 + 4-Methylcatechol | cytosol_0 | 1.14.13.1 | - | -
1 hydroxymethylnaphthalene NAD plus oxidoreductase | NAD + 1-Naphthalenemethanol <=> NADH + H+ + 1-Naphthaldehyde | cytosol_0 | 1.1.1.1 | 6666666.375241.peg.3682 or 6666666.375241.peg.3682 | -
rxn04727 | H2O + NAD + 1-Naphthaldehyde <=> NADH + 2 H+ + 1-Naphthoic acid | cytosol_0 | 1.2.1.- | 6666666.375241.peg.1265 | -
rxn04744 | H2O + NAD + 4-Hydroxymethylsalicylaldehyde <=> NADH + 2 H+ + 4-Hydroxymethylsalicylate | cytosol_0 | 1.2.1.- | 6666666.375241.peg.1265 | -

Genes: 6666666.375241.peg.1265, 6666666.375241.peg.3682